# Biosynthesis of amino acids - Echinicola soli
KEGG pathway echi01230
Organism: Echinicola soli (Prokaryotes > Bacteria > Bacteroidota > Echinicola)
Genes are placed on KEGG's reference pathway by orthology. The organism may not use every step.
Only part of this genome's gene assignments is listed here.
Class: Pathway map

This map presents a modular architecture of the biosynthesis pathways of twenty amino acids, which may be viewed as consisting of the core part and its extensions. The core part is the KEGG module for conversion of three-carbon compounds from glyceraldehyde-3P to pyruvate, together with the pathways around serine and glycine. This KEGG module is the most conserved one in the KEGG MODULE database and is found in almost all the completely sequenced genomes. The extensions are the pathways containing the reaction modules RM001, RM033, RM032, and RM002 for biosynthesis of branched-chain amino acids (left) and basic amino acids (bottom), and the pathways for biosynthesis of histidine and aromatic amino acids (top right). It is interesting to note that the so-called essential amino acids that cannot be synthesized in human and other organisms generally appear in these extensions. Furthermore, the bottom extension of basic amino acids appears to be most divergent containing multiple pathways for lysine biosynthesis and multiple gene sets for arginine biosynthesis.

## Valine/isoleucine biosynthesis, pyruvate => valine / 2-oxobutanoate => isoleucine (module M00019, complete in this genome)
(1) Pyruvate => (S)-2-Acetolactate. (S)-2-Acetolactate + CO2 <=> 2 Pyruvate (R00226, EC 2.2.1.6). Catalysed by acetolactate synthase I/II/III large subunit: ilvB (FKX85_09775); acetolactate synthase I/III small subunit: ilvN (FKX85_09780).
(2) (S)-2-Acetolactate <=> 3-Hydroxy-3-methyl-2-oxobutanoic acid (R05071, EC 1.1.1.86). Catalysed by ketol-acid reductoisomerase: ilvC (FKX85_09785).
(3) 3-Hydroxy-3-methyl-2-oxobutanoic acid => (R)-2,3-Dihydroxy-3-methylbutanoate. (R)-2,3-Dihydroxy-3-methylbutanoate + NADP+ <=> 3-Hydroxy-3-methyl-2-oxobutanoic acid + NADPH + H+ (R04440, EC 1.1.1.86). Catalysed by ketol-acid reductoisomerase: ilvC.
* Alternative to steps 2-3: (S)-2-Acetolactate => (R)-2,3-Dihydroxy-3-methylbutanoate. (R)-2,3-Dihydroxy-3-methylbutanoate + NADP+ <=> (S)-2-Acetolactate + NADPH + H+ (R04439, EC 1.1.1.86). Catalysed by ketol-acid reductoisomerase: ilvC.
(4) (R)-2,3-Dihydroxy-3-methylbutanoate => 3-Methyl-2-oxobutanoic acid. (R)-2,3-Dihydroxy-3-methylbutanoate <=> 3-Methyl-2-oxobutanoic acid + H2O (R04441, EC 4.2.1.9). Catalysed by dihydroxy-acid dehydratase: ilvD (FKX85_09770), ilvD (FKX85_19825).
(5) 3-Methyl-2-oxobutanoic acid <=> L-Valine. L-Valine + 2-Oxoglutarate <=> 3-Methyl-2-oxobutanoic acid + L-Glutamate (R01214, EC 2.6.1.42). Catalysed by branched-chain amino acid aminotransferase: FKX85_00045, FKX85_07765, FKX85_10470.
(6) New starting compound: 2-Oxobutanoate => (S)-2-Aceto-2-hydroxybutanoate. Pyruvate + 2-Oxobutanoate <=> (S)-2-Aceto-2-hydroxybutanoate + CO2 (R08648, EC 2.2.1.6). Catalysed by acetolactate synthase I/II/III large subunit: ilvB; acetolactate synthase I/III small subunit: ilvN.
(7) (S)-2-Aceto-2-hydroxybutanoate <=> (R)-3-Hydroxy-3-methyl-2-oxopentanoate (R05069, EC 1.1.1.86). Catalysed by ketol-acid reductoisomerase: ilvC.
(8) (R)-3-Hydroxy-3-methyl-2-oxopentanoate => (R)-2,3-Dihydroxy-3-methylpentanoate. (R)-2,3-Dihydroxy-3-methylpentanoate + NADP+ <=> (R)-3-Hydroxy-3-methyl-2-oxopentanoate + NADPH + H+ (R05068, EC 1.1.1.86). Catalysed by ketol-acid reductoisomerase: ilvC.
(9) (R)-2,3-Dihydroxy-3-methylpentanoate => (S)-3-Methyl-2-oxopentanoic acid. (R)-2,3-Dihydroxy-3-methylpentanoate <=> (S)-3-Methyl-2-oxopentanoic acid + H2O (R05070, EC 4.2.1.9). Catalysed by dihydroxy-acid dehydratase: ilvD.
(10) (S)-3-Methyl-2-oxopentanoic acid <=> L-Isoleucine. L-Isoleucine + 2-Oxoglutarate <=> (S)-3-Methyl-2-oxopentanoic acid + L-Glutamate (R02199, EC 2.6.1.42). Catalysed by branched-chain amino acid aminotransferase: FKX85_00045, FKX85_07765, FKX85_10470.

## Lysine biosynthesis, DAP aminotransferase pathway, aspartate => lysine (module M00527, complete in this genome)
(1) L-Aspartate => 4-Phospho-L-aspartate. ATP + L-Aspartate <=> ADP + 4-Phospho-L-aspartate (R00480, EC 2.7.2.4). Catalysed by aspartate kinase: FKX85_04295, FKX85_08910; bifunctional aspartokinase / homoserine dehydrogenase 1: thrA (FKX85_09520).
(2) 4-Phospho-L-aspartate => L-Aspartate 4-semialdehyde. L-Aspartate 4-semialdehyde + Orthophosphate + NADP+ <=> 4-Phospho-L-aspartate + NADPH + H+ (R02291, EC 1.2.1.11). Catalysed by aspartate-semialdehyde dehydrogenase: FKX85_03205.
(3) L-Aspartate 4-semialdehyde => (2S,4S)-4-Hydroxy-2,3,4,5-tetrahydrodipicolinate. L-Aspartate 4-semialdehyde + Pyruvate <=> (2S,4S)-4-Hydroxy-2,3,4,5-tetrahydrodipicolinate + H2O (R10147, EC 4.3.3.7). Catalysed by 4-hydroxy-tetrahydrodipicolinate synthase: FKX85_05530, FKX85_18585.
(4) (2S,4S)-4-Hydroxy-2,3,4,5-tetrahydrodipicolinate => 2,3,4,5-Tetrahydrodipicolinate. 2,3,4,5-Tetrahydrodipicolinate + NAD+ + H2O <=> (2S,4S)-4-Hydroxy-2,3,4,5-tetrahydrodipicolinate + NADH + H+ (R04198, EC 1.17.1.8). Catalysed by 4-hydroxy-tetrahydrodipicolinate reductase: dapB (FKX85_11320). Alternatively: 2,3,4,5-Tetrahydrodipicolinate + NADP+ + H2O <=> (2S,4S)-4-Hydroxy-2,3,4,5-tetrahydrodipicolinate + NADPH + H+ (R04199, EC 1.17.1.8). Catalysed by 4-hydroxy-tetrahydrodipicolinate reductase: dapB.
(5) 2,3,4,5-Tetrahydrodipicolinate => LL-2,6-Diaminoheptanedioate. LL-2,6-Diaminoheptanedioate + 2-Oxoglutarate <=> 2,3,4,5-Tetrahydrodipicolinate + L-Glutamate + H2O (R07613, EC 2.6.1.83). Catalysed by LL-diaminopimelate aminotransferase: FKX85_00610.
(6) LL-2,6-Diaminoheptanedioate <=> meso-2,6-Diaminoheptanedioate (R02735, EC 5.1.1.7). Catalysed by diaminopimelate epimerase: FKX85_06830.
(7) meso-2,6-Diaminoheptanedioate => L-Lysine. meso-2,6-Diaminoheptanedioate <=> L-Lysine + CO2 (R00451, EC 4.1.1.20). Catalysed by diaminopimelate decarboxylase: lysA (FKX85_03915).

## Histidine biosynthesis, PRPP => histidine (module M00026, complete in this genome)
(1) 5-Phospho-alpha-D-ribose 1-diphosphate => 1-(5-Phospho-D-ribosyl)-ATP. 1-(5-Phospho-D-ribosyl)-ATP + Diphosphate <=> ATP + 5-Phospho-alpha-D-ribose 1-diphosphate (R01071, EC 2.4.2.17). Catalysed by ATP phosphoribosyltransferase: FKX85_11735.
(2) 1-(5-Phospho-D-ribosyl)-ATP => Phosphoribosyl-AMP. 1-(5-Phospho-D-ribosyl)-ATP + H2O <=> Phosphoribosyl-AMP + Diphosphate (R04035, EC 3.6.1.31). Catalysed by phosphoribosyl-AMP cyclohydrolase / phosphoribosyl-ATP pyrophosphohydrolase: FKX85_12035.
(3) Phosphoribosyl-AMP => 5-(5-Phospho-D-ribosylaminoformimino)-1-(5-phosphoribosyl)-imidazole-4-carboxamide. Phosphoribosyl-AMP + H2O <=> 5-(5-Phospho-D-ribosylaminoformimino)-1-(5-phosphoribosyl)-imidazole-4-carboxamide (R04037, EC 3.5.4.19). Catalysed by phosphoribosyl-AMP cyclohydrolase / phosphoribosyl-ATP pyrophosphohydrolase: FKX85_12035.
(4) 5-(5-Phospho-D-ribosylaminoformimino)-1-(5-phosphoribosyl)-imidazole-4-carboxamide <=> N-(5'-Phospho-D-1'-ribulosylformimino)-5-amino-1-(5''-phospho-D-ribosyl)-4-imidazolecarboxamide (R04640, EC 5.3.1.16). Catalysed by phosphoribosylformimino-5-aminoimidazole carboxamide ribotide isomerase: FKX85_06085, hisA (FKX85_12025).
(5) N-(5'-Phospho-D-1'-ribulosylformimino)-5-amino-1-(5''-phospho-D-ribosyl)-4-imidazolecarboxamide => D-erythro-1-(Imidazol-4-yl)glycerol 3-phosphate. N-(5'-Phospho-D-1'-ribulosylformimino)-5-amino-1-(5''-phospho-D-ribosyl)-4-imidazolecarboxamide + L-Glutamine <=> D-erythro-1-(Imidazol-4-yl)glycerol 3-phosphate + 1-(5'-Phosphoribosyl)-5-amino-4-imidazolecarboxamide + L-Glutamate (R04558, EC 4.3.2.10). Catalysed by imidazole glycerol-phosphate synthase subunit HisF: hisF (FKX85_12030); imidazole glycerol-phosphate synthase subunit HisH: hisH (FKX85_12020).
(6) D-erythro-1-(Imidazol-4-yl)glycerol 3-phosphate => 3-(Imidazol-4-yl)-2-oxopropyl phosphate. D-erythro-1-(Imidazol-4-yl)glycerol 3-phosphate <=> 3-(Imidazol-4-yl)-2-oxopropyl phosphate + H2O (R03457, EC 4.2.1.19). Catalysed by imidazoleglycerol-phosphate dehydratase / histidinol-phosphatase: hisB (FKX85_11720).
(7) 3-(Imidazol-4-yl)-2-oxopropyl phosphate => L-Histidinol phosphate. L-Histidinol phosphate + 2-Oxoglutarate <=> 3-(Imidazol-4-yl)-2-oxopropyl phosphate + L-Glutamate (R03243, EC 2.6.1.9). Catalysed by histidinol-phosphate aminotransferase: hisC (FKX85_11725).
(8) L-Histidinol phosphate => L-Histidinol. L-Histidinol phosphate + H2O <=> L-Histidinol + Orthophosphate (R03013, EC 3.1.3.15). Catalysed by imidazoleglycerol-phosphate dehydratase / histidinol-phosphatase: hisB.
(9) L-Histidinol => L-Histidinal. L-Histidinol + NAD+ <=> L-Histidinal + NADH + H+ (R03012, EC 1.1.1.23). Catalysed by histidinol dehydrogenase: hisD (FKX85_11730).
(10) L-Histidinal => L-Histidine. L-Histidinal + H2O + NAD+ <=> L-Histidine + NADH + H+ (R01163, EC 1.1.1.23). Catalysed by histidinol dehydrogenase: hisD.

## Tryptophan biosynthesis, chorismate => tryptophan (module M00023, complete in this genome)
(1) Chorismate => Anthranilate. Chorismate + Ammonia <=> Anthranilate + Pyruvate + H2O (R00985, EC 4.1.3.27). Catalysed by anthranilate synthase component I: FKX85_11970; anthranilate synthase component II: FKX85_02955, FKX85_11980. Alternatively: Chorismate + L-Glutamine <=> Anthranilate + Pyruvate + L-Glutamate (R00986, EC 4.1.3.27). Catalysed by anthranilate synthase component I: FKX85_11970; anthranilate synthase component II: FKX85_02955, FKX85_11980.
(2) Anthranilate => N-(5-Phospho-D-ribosyl)anthranilate. N-(5-Phospho-D-ribosyl)anthranilate + Diphosphate <=> Anthranilate + 5-Phospho-alpha-D-ribose 1-diphosphate (R01073, EC 2.4.2.18). Catalysed by anthranilate phosphoribosyltransferase: trpD (FKX85_11985).
(3) N-(5-Phospho-D-ribosyl)anthranilate <=> 1-(2-Carboxyphenylamino)-1-deoxy-D-ribulose 5-phosphate (R03509, EC 5.3.1.24). Catalysed by phosphoribosylanthranilate isomerase: FKX85_11995.
(4) 1-(2-Carboxyphenylamino)-1-deoxy-D-ribulose 5-phosphate => Indoleglycerol phosphate. 1-(2-Carboxyphenylamino)-1-deoxy-D-ribulose 5-phosphate <=> Indoleglycerol phosphate + CO2 + H2O (R03508, EC 4.1.1.48). Catalysed by indole-3-glycerol phosphate synthase: trpC (FKX85_11990).
(5) Indoleglycerol phosphate => L-Tryptophan. L-Serine + Indoleglycerol phosphate <=> L-Tryptophan + D-Glyceraldehyde 3-phosphate + H2O (R02722, EC 4.2.1.20). Catalysed by tryptophan synthase alpha chain: FKX85_12005; tryptophan synthase beta chain: trpB (FKX85_12000).

## Glycolysis, core module involving three-carbon compounds (module M00002, complete in this genome)
(1) Glycerone phosphate <=> D-Glyceraldehyde 3-phosphate. D-Glyceraldehyde 3-phosphate <=> Glycerone phosphate (R01015, EC 5.3.1.1). Catalysed by triosephosphate isomerase (TIM): FKX85_04415.
(2) D-Glyceraldehyde 3-phosphate <=> 3-Phospho-D-glyceroyl phosphate. D-Glyceraldehyde 3-phosphate + Orthophosphate + NAD+ <=> 3-Phospho-D-glyceroyl phosphate + NADH + H+ (R01061, EC 1.2.1.12). Catalysed by glyceraldehyde 3-phosphate dehydrogenase (phosphorylating): gap (FKX85_13935), gap (FKX85_14305).
(3) 3-Phospho-D-glyceroyl phosphate <=> 3-Phospho-D-glycerate. ATP + 3-Phospho-D-glycerate <=> ADP + 3-Phospho-D-glyceroyl phosphate (R01512, EC 2.7.2.3). Catalysed by phosphoglycerate kinase: FKX85_01645.
(4) 3-Phospho-D-glycerate <=> 2-Phospho-D-glycerate. 2-Phospho-D-glycerate <=> 3-Phospho-D-glycerate (R01518, EC 5.4.2.12). Catalysed by 2,3-bisphosphoglycerate-independent phosphoglycerate mutase: FKX85_06370.
(5) 2-Phospho-D-glycerate <=> Phosphoenolpyruvate. 2-Phospho-D-glycerate <=> Phosphoenolpyruvate + H2O (R00658, EC 4.2.1.11). Catalysed by enolase 1/2/3: FKX85_01100.
(6) Phosphoenolpyruvate => Pyruvate. ATP + Pyruvate <=> ADP + Phosphoenolpyruvate (R00200, EC 2.7.1.40). Catalysed by pyruvate kinase: pyk (FKX85_10930).

## Threonine biosynthesis, aspartate => homoserine => threonine (module M00018, complete in this genome)
(1) L-Aspartate => 4-Phospho-L-aspartate. Reaction R00480 (FKX85_04295, FKX85_08910, thrA), as in step 1 of module M00527.
(2) 4-Phospho-L-aspartate => L-Aspartate 4-semialdehyde. Reaction R02291 (FKX85_03205), as in step 2 of module M00527.
(3) L-Aspartate 4-semialdehyde => L-Homoserine. L-Homoserine + NAD+ <=> L-Aspartate 4-semialdehyde + NADH + H+ (R01773, EC 1.1.1.3). Catalysed by homoserine dehydrogenase: FKX85_17145; bifunctional aspartokinase / homoserine dehydrogenase 1: thrA. Alternatively: L-Homoserine + NADP+ <=> L-Aspartate 4-semialdehyde + NADPH + H+ (R01775, EC 1.1.1.3). Catalysed by homoserine dehydrogenase: FKX85_17145; bifunctional aspartokinase / homoserine dehydrogenase 1: thrA.
(4) L-Homoserine => O-Phospho-L-homoserine. ATP + L-Homoserine <=> ADP + O-Phospho-L-homoserine (R01771, EC 2.7.1.39). Catalysed by homoserine kinase: FKX85_09525.
(5) O-Phospho-L-homoserine => L-Threonine. O-Phospho-L-homoserine + H2O <=> L-Threonine + Orthophosphate (R01466, EC 4.2.3.1). Catalysed by threonine synthase: thrC (FKX85_09530).

## Pentose phosphate pathway, non-oxidative phase, fructose-6P => ribose-5P (module M00007, complete in this genome)
(1) D-Fructose 6-phosphate + D-Glyceraldehyde 3-phosphate <=> D-Erythrose 4-phosphate + D-Xylulose 5-phosphate (R01067, EC 2.2.1.1). Catalysed by transketolase: FKX85_03955, FKX85_03960, FKX85_13835, FKX85_13840.
(2) D-Erythrose 4-phosphate + D-Fructose 6-phosphate <=> Sedoheptulose 7-phosphate + D-Glyceraldehyde 3-phosphate. Sedoheptulose 7-phosphate + D-Glyceraldehyde 3-phosphate <=> D-Erythrose 4-phosphate + D-Fructose 6-phosphate (R08575, EC 2.2.1.2). Catalysed by transaldolase: fsa (FKX85_11950).
(3) Sedoheptulose 7-phosphate + D-Glyceraldehyde 3-phosphate <=> D-Ribose 5-phosphate + D-Xylulose 5-phosphate (R01641, EC 2.2.1.1). Catalysed by transketolase: FKX85_03955, FKX85_03960, FKX85_13835, FKX85_13840.
(4) D-Xylulose 5-phosphate <=> D-Ribulose 5-phosphate. D-Ribulose 5-phosphate <=> D-Xylulose 5-phosphate (R01529, EC 5.1.3.1). Catalysed by ribulose-phosphate 3-epimerase: FKX85_15680.
(5) D-Ribulose 5-phosphate <=> D-Ribose 5-phosphate. D-Ribose 5-phosphate <=> D-Ribulose 5-phosphate (R01056, EC 5.3.1.6). Catalysed by ribose 5-phosphate isomerase B: rpiB (FKX85_04460), FKX85_13535.

## Isoleucine biosynthesis, pyruvate => 2-oxobutanoate (module M00535, complete in this genome)
(1) Pyruvate => (R)-2-Methylmalate. Acetyl-CoA + Pyruvate + H2O <=> (R)-2-Methylmalate + CoA (R07399, EC 2.3.3.21). Catalysed by (R)-citramalate synthase: FKX85_09800.
(2) (R)-2-Methylmalate => 2-Methylmaleate. (R)-2-Methylmalate <=> 2-Methylmaleate + H2O (R03896, EC 4.2.1.35). Catalysed by 3-isopropylmalate/(R)-2-methylmalate dehydratase large subunit: leuC (FKX85_09790); 3-isopropylmalate/(R)-2-methylmalate dehydratase small subunit: leuD (FKX85_09795).
(3) 2-Methylmaleate => D-erythro-3-Methylmalate. 2-Methylmaleate + H2O <=> D-erythro-3-Methylmalate (R03898, EC 4.2.1.35). Catalysed by 3-isopropylmalate/(R)-2-methylmalate dehydratase large subunit: leuC; 3-isopropylmalate/(R)-2-methylmalate dehydratase small subunit: leuD.
(4) D-erythro-3-Methylmalate => 2-Oxobutanoate. 2-Oxobutanoate + CO2 + NADH + H+ <=> D-erythro-3-Methylmalate + NAD+ (R00994, EC 1.1.1.85). Catalysed by 3-isopropylmalate dehydrogenase: leuB (FKX85_09805).

## Citrate cycle, first carbon oxidation, oxaloacetate => 2-oxoglutarate (module M00010, complete in this genome)
(1) Oxaloacetate + Acetyl-CoA => Citrate. Citrate + CoA <=> Acetyl-CoA + H2O + Oxaloacetate (R00351, EC 2.3.3.1). Catalysed by citrate synthase: FKX85_14435.
(2) Citrate => Isocitrate. Citrate <=> cis-Aconitate + H2O (R01325, EC 4.2.1.3). Catalysed by aconitate hydratase: FKX85_12115, acnA (FKX85_18950). Then: Isocitrate <=> cis-Aconitate + H2O (R01900, EC 4.2.1.3). Catalysed by aconitate hydratase: FKX85_12115, acnA. Alternatively: Citrate <=> Isocitrate (R01324, EC 4.2.1.3). Catalysed by aconitate hydratase: FKX85_12115, acnA.
(3) Isocitrate => 2-Oxoglutarate. Isocitrate + NADP+ <=> Oxalosuccinate + NADPH + H+ (R01899, EC 1.1.1.42). Catalysed by isocitrate dehydrogenase: FKX85_08960, FKX85_19065. Then: Oxalosuccinate <=> 2-Oxoglutarate + CO2 (R00268, EC 1.1.1.42). Catalysed by isocitrate dehydrogenase: FKX85_08960, FKX85_19065. Alternatively: Isocitrate + NADP+ <=> 2-Oxoglutarate + CO2 + NADPH + H+ (R00267, EC 1.1.1.42). Catalysed by isocitrate dehydrogenase: FKX85_08960, FKX85_19065.

## Proline biosynthesis, glutamate => proline (module M00015, complete in this genome)
(1) L-Glutamate => L-Glutamyl 5-phosphate. ATP + L-Glutamate <=> ADP + L-Glutamyl 5-phosphate (R00239, EC 2.7.2.11). Catalysed by glutamate 5-kinase: proB (FKX85_12660), proB (FKX85_18915), proB (FKX85_19435).
(2) L-Glutamyl 5-phosphate => L-Glutamate 5-semialdehyde. L-Glutamate 5-semialdehyde + Orthophosphate + NADP+ <=> L-Glutamyl 5-phosphate + NADPH + H+ (R03313, EC 1.2.1.41). Catalysed by glutamate-5-semialdehyde dehydrogenase: FKX85_12655.
(3) L-Glutamate 5-semialdehyde => (S)-1-Pyrroline-5-carboxylate. L-Glutamate 5-semialdehyde <=> (S)-1-Pyrroline-5-carboxylate + H2O (R03314). Non-enzymatic.
(4) (S)-1-Pyrroline-5-carboxylate => L-Proline. L-Proline + NADP+ <=> (S)-1-Pyrroline-5-carboxylate + NADPH + H+ (R01251, EC 1.5.1.2). Catalysed by pyrroline-5-carboxylate reductase: proC (FKX85_11825), FKX85_12665.

## Cysteine biosynthesis, homocysteine + serine => cysteine (module M00338, complete in this genome)
(1) L-Serine + L-Homocysteine => L-Cystathionine. L-Serine + L-Homocysteine <=> L-Cystathionine + H2O (R01290, EC 4.2.1.22). Catalysed by cystathionine beta-synthase: FKX85_21240.
(2) L-Cystathionine => L-Cysteine. L-Cystathionine + H2O <=> L-Cysteine + Ammonia + 2-Oxobutanoate (R01001, EC 4.4.1.1). Catalysed by cystathionine gamma-lyase: FKX85_09890.

## Lysine biosynthesis, succinyl-DAP pathway, aspartate => lysine (module M00016, partly present)
(1) L-Aspartate => 4-Phospho-L-aspartate. Reaction R00480 (FKX85_04295, FKX85_08910, thrA), as in step 1 of module M00527.
(2) 4-Phospho-L-aspartate => L-Aspartate 4-semialdehyde. Reaction R02291 (FKX85_03205), as in step 2 of module M00527.
(3) L-Aspartate 4-semialdehyde => (2S,4S)-4-Hydroxy-2,3,4,5-tetrahydrodipicolinate. Reaction R10147 (FKX85_05530, FKX85_18585), as in step 3 of module M00527.
(4) (2S,4S)-4-Hydroxy-2,3,4,5-tetrahydrodipicolinate => 2,3,4,5-Tetrahydrodipicolinate. Reaction R04198 (dapB), as in step 4 of module M00527. Alternatively: Reaction R04199 (dapB), as in step 4 of module M00527.
(5) 2,3,4,5-Tetrahydrodipicolinate => N-Succinyl-2-L-amino-6-oxoheptanedioate. Succinyl-CoA + 2,3,4,5-Tetrahydrodipicolinate + H2O <=> CoA + N-Succinyl-2-L-amino-6-oxoheptanedioate (R04365, EC 2.3.1.117). Catalysed by 2,3,4,5-tetrahydropyridine-2,6-dicarboxylate N-succinyltransferase: FKX85_15565.
(6) N-Succinyl-2-L-amino-6-oxoheptanedioate => N-Succinyl-LL-2,6-diaminoheptanedioate. N-Succinyl-LL-2,6-diaminoheptanedioate + 2-Oxoglutarate <=> N-Succinyl-2-L-amino-6-oxoheptanedioate + L-Glutamate (R04475, EC 2.6.1.17). Catalysed by acetylornithine/N-succinyldiaminopimelate aminotransferase: FKX85_18090.
(7) N-Succinyl-LL-2,6-diaminoheptanedioate => LL-2,6-Diaminoheptanedioate. Reaction R02734.
(8) LL-2,6-Diaminoheptanedioate => meso-2,6-Diaminoheptanedioate. Reaction R02735 (FKX85_06830), as in step 6 of module M00527.
(9) meso-2,6-Diaminoheptanedioate => L-Lysine. Reaction R00451 (lysA), as in step 7 of module M00527.

## Methionine biosynthesis, aspartate => homoserine => methionine (module M00017, partly present)
(1) L-Aspartate => 4-Phospho-L-aspartate. Reaction R00480 (FKX85_04295, FKX85_08910, thrA), as in step 1 of module M00527.
(2) 4-Phospho-L-aspartate => L-Aspartate 4-semialdehyde. Reaction R02291 (FKX85_03205), as in step 2 of module M00527.
(3) L-Aspartate 4-semialdehyde => L-Homoserine. Reaction R01773 (FKX85_17145, thrA), as in step 3 of module M00018. Alternatively: Reaction R01775 (FKX85_17145, thrA), as in step 3 of module M00018.
(4) L-Homoserine => O-Succinyl-L-homoserine. Succinyl-CoA + L-Homoserine <=> CoA + O-Succinyl-L-homoserine (R01777, EC 2.3.1.46). Catalysed by homoserine O-acetyltransferase/O-succinyltransferase: metX (FKX85_17140).
(5) O-Succinyl-L-homoserine => L-Cystathionine. O-Succinyl-L-homoserine + L-Cysteine <=> L-Cystathionine + Succinate (R03260, EC 2.5.1.48). Catalysed by cystathionine gamma-synthase: FKX85_08405.
(6) From the product of step 3: L-Homoserine => O-Phospho-L-homoserine. Reaction R01771 (FKX85_09525), as in step 4 of module M00018.
(7) O-Phospho-L-homoserine => L-Cystathionine. Reaction R13363.
(8) L-Cystathionine => L-Homocysteine. Reaction R01286.
(9) L-Homocysteine => L-Methionine. 5-Methyltetrahydrofolate + L-Homocysteine <=> Tetrahydrofolate + L-Methionine (R00946, EC 2.1.1.13). Catalysed by 5-methyltetrahydrofolate--homocysteine methyltransferase: FKX85_15170, metH (FKX85_15175). Alternatively: 5-Methyltetrahydropteroyltri-L-glutamate + L-Homocysteine <=> Tetrahydropteroyltri-L-glutamate + L-Methionine (R04405, EC 2.1.1.14). Catalysed by 5-methyltetrahydropteroyltriglutamate--homocysteine methyltransferase: metE (FKX85_12280).

## Shikimate pathway, phosphoenolpyruvate + erythrose-4P => chorismate (module M00022, partly present)
(1) Phosphoenolpyruvate + D-Erythrose 4-phosphate => 2-Dehydro-3-deoxy-D-arabino-heptonate 7-phosphate. Phosphoenolpyruvate + D-Erythrose 4-phosphate + H2O <=> 2-Dehydro-3-deoxy-D-arabino-heptonate 7-phosphate + Orthophosphate (R01826, EC 2.5.1.54). Catalysed by 3-deoxy-7-phosphoheptulonate synthase: aroF (FKX85_12010).
(2) 2-Dehydro-3-deoxy-D-arabino-heptonate 7-phosphate => 3-Dehydroquinate. 2-Dehydro-3-deoxy-D-arabino-heptonate 7-phosphate <=> 3-Dehydroquinate + Orthophosphate (R03083, EC 4.2.3.4). Catalysed by 3-dehydroquinate synthase: aroB (FKX85_00595).
(3) 3-Dehydroquinate => 3-Dehydroshikimate. 3-Dehydroquinate <=> 3-Dehydroshikimate + H2O (R03084, EC 4.2.1.10). Catalysed by 3-dehydroquinate dehydratase II: aroQ (FKX85_08825).
(4) 3-Dehydroshikimate => Shikimate. Reaction R02413.
(5) Shikimate => Shikimate 3-phosphate. ATP + Shikimate <=> ADP + Shikimate 3-phosphate (R02412, EC 2.7.1.71). Catalysed by shikimate kinase: FKX85_00675.
(6) Shikimate 3-phosphate => 5-O-(1-Carboxyvinyl)-3-phosphoshikimate. Phosphoenolpyruvate + Shikimate 3-phosphate <=> Orthophosphate + 5-O-(1-Carboxyvinyl)-3-phosphoshikimate (R03460, EC 2.5.1.19). Catalysed by 3-phosphoshikimate 1-carboxyvinyltransferase: FKX85_00600.
(7) 5-O-(1-Carboxyvinyl)-3-phosphoshikimate => Chorismate. 5-O-(1-Carboxyvinyl)-3-phosphoshikimate <=> Chorismate + Orthophosphate (R01714, EC 4.2.3.5). Catalysed by chorismate synthase: aroC (FKX85_07240).

## Arginine biosynthesis, glutamate => acetylcitrulline => arginine (module M00845, partly present)
(1) L-Glutamate => N-Acetyl-L-glutamate. Reaction R00259.
(2) N-Acetyl-L-glutamate => N-Acetyl-L-glutamate 5-phosphate. ATP + N-Acetyl-L-glutamate <=> ADP + N-Acetyl-L-glutamate 5-phosphate (R02649, EC 2.7.2.8). Catalysed by acetylglutamate kinase: argB (FKX85_18100).
(3) N-Acetyl-L-glutamate 5-phosphate => N-Acetyl-L-glutamate 5-semialdehyde. N-Acetyl-L-glutamate 5-semialdehyde + Orthophosphate + NADP+ <=> N-Acetyl-L-glutamate 5-phosphate + NADPH + H+ (R03443, EC 1.2.1.38). Catalysed by N-acetyl-gamma-glutamyl-phosphate reductase: FKX85_18085.
(4) N-Acetyl-L-glutamate 5-semialdehyde => N-Acetylornithine. N-Acetylornithine + 2-Oxoglutarate <=> N-Acetyl-L-glutamate 5-semialdehyde + L-Glutamate (R02283, EC 2.6.1.11). Catalysed by acetylornithine/N-succinyldiaminopimelate aminotransferase: FKX85_18090.
(5) N-Acetylornithine + Carbamoyl phosphate => N-Acetyl-L-citrulline. Reaction R07245.
(6) N-Acetyl-L-citrulline => L-Citrulline. N-Acetyl-L-citrulline + H2O <=> Acetate + L-Citrulline (R09107, EC 3.5.1.16). Catalysed by acetylornithine deacetylase: FKX85_18105.
(7) L-Citrulline + L-Aspartate => N-(L-Arginino)succinate. ATP + L-Citrulline + L-Aspartate <=> AMP + Diphosphate + N-(L-Arginino)succinate (R01954, EC 6.3.4.5). Catalysed by argininosuccinate synthase: argG (FKX85_18080).
(8) N-(L-Arginino)succinate => L-Arginine + Fumarate. N-(L-Arginino)succinate <=> Fumarate + L-Arginine (R01086, EC 4.3.2.1). Catalysed by argininosuccinate lyase: argH (FKX85_18115).

## Phenylalanine biosynthesis, chorismate => phenylpyruvate => phenylalanine (module M00024, partly present)
(1) Chorismate <=> Prephenate (R01715, EC 5.4.99.5). Catalysed by chorismate mutase: FKX85_00590.
(2) Prephenate => Phenylpyruvate. Prephenate <=> Phenylpyruvate + H2O + CO2 (R01373, EC 4.2.1.51). Catalysed by prephenate dehydratase: FKX85_00605.
(3) Phenylpyruvate => L-Phenylalanine. L-Phenylalanine + 2-Oxoglutarate <=> Phenylpyruvate + L-Glutamate (R00694, EC 2.6.1.1, 2.6.1.9). Catalysed by aspartate aminotransferase: FKX85_03030; histidinol-phosphate aminotransferase: hisC.

## Tyrosine biosynthesis, chorismate => HPP => tyrosine (module M00025, partly present)
(1) Chorismate => Prephenate. Reaction R01715 (FKX85_00590), as in step 1 of module M00024.
(2) Prephenate => 3-(4-Hydroxyphenyl)pyruvate. Prephenate + NAD+ <=> 3-(4-Hydroxyphenyl)pyruvate + CO2 + NADH + H+ (R01728, EC 1.3.1.12). Catalysed by prephenate dehydrogenase: FKX85_00615.
(3) 3-(4-Hydroxyphenyl)pyruvate => L-Tyrosine. L-Tyrosine + 2-Oxoglutarate <=> 3-(4-Hydroxyphenyl)pyruvate + L-Glutamate (R00734, EC 2.6.1.1, 2.6.1.9). Catalysed by aspartate aminotransferase: FKX85_03030; histidinol-phosphate aminotransferase: hisC.

## Serine biosynthesis, glycerate-3P => serine (module M00020, partly present)
(1) 3-Phospho-D-glycerate <=> 3-Phosphonooxypyruvate. 3-Phospho-D-glycerate + NAD+ <=> 3-Phosphonooxypyruvate + NADH + H+ (R01513, EC 1.1.1.95). Catalysed by D-3-phosphoglycerate dehydrogenase / 2-oxoglutarate reductase: FKX85_00895, serA (FKX85_13175).
(2) 3-Phosphonooxypyruvate <=> O-Phospho-L-serine. O-Phospho-L-serine + 2-Oxoglutarate <=> 3-Phosphonooxypyruvate + L-Glutamate (R04173, EC 2.6.1.52). Catalysed by phosphoserine aminotransferase: FKX85_08830.
(3) O-Phospho-L-serine => L-Serine. Reaction R00582.

## Formaldehyde assimilation, ribulose monophosphate pathway (module M00345, partly present)
(1) D-Ribulose 5-phosphate + Formaldehyde <=> D-arabino-Hex-3-ulose 6-phosphate. Reaction R05338.
(2) D-arabino-Hex-3-ulose 6-phosphate <=> D-Fructose 6-phosphate. Reaction R05339.
(3) D-Fructose 6-phosphate <=> D-Fructose 1,6-bisphosphate. ATP + D-Fructose 6-phosphate <=> ADP + D-Fructose 1,6-bisphosphate (R00756, EC 2.7.1.11). Catalysed by 6-phosphofructokinase 1: pfkA (FKX85_10980), pfkA (FKX85_11245).
(4) D-Fructose 1,6-bisphosphate <=> D-Glyceraldehyde 3-phosphate. D-Fructose 1,6-bisphosphate <=> Glycerone phosphate + D-Glyceraldehyde 3-phosphate (R01068, EC 4.1.2.13). Catalysed by fructose-bisphosphate aldolase, class II: fbaA (FKX85_13520).

## Further reactions
* L-Threonine => 2-Oxobutanoate. L-Threonine <=> 2-Oxobutanoate + Ammonia (R00996, EC 4.3.1.19). Catalysed by threonine dehydratase: ilvA (FKX85_16820).
* L-Methionine => S-Adenosyl-L-methionine. Orthophosphate + Diphosphate + S-Adenosyl-L-methionine <=> ATP + L-Methionine + H2O (R00177, EC 2.5.1.6). Catalysed by S-adenosylmethionine synthetase: FKX85_03120.
* N-Acetylornithine => L-Ornithine. N-Acetylornithine + H2O <=> Acetate + L-Ornithine (R00669, EC 3.5.1.16). Catalysed by acetylornithine deacetylase: FKX85_18105.
* L-Arginine => L-Ornithine + Urea. L-Arginine + H2O <=> L-Ornithine + Urea (R00551, EC 3.5.3.1). Catalysed by arginase: FKX85_11770.
* L-Arogenate => L-Phenylalanine. L-Arogenate <=> L-Phenylalanine + H2O + CO2 (R00691, EC 4.2.1.51). Catalysed by prephenate dehydratase: FKX85_00605.
* L-Serine => O-Acetyl-L-serine. L-Serine + Acetyl-CoA <=> O-Acetyl-L-serine + CoA (R00586, EC 2.3.1.30). Catalysed by serine O-acetyltransferase: FKX85_01075, FKX85_09725, FKX85_14010.
* D-Ribose 5-phosphate => 5-Phospho-alpha-D-ribose 1-diphosphate. ATP + D-Ribose 5-phosphate <=> AMP + 5-Phospho-alpha-D-ribose 1-diphosphate (R01049, EC 2.7.6.1). Catalysed by ribose-phosphate pyrophosphokinase: FKX85_20965.
* 3-Methyl-2-oxobutanoic acid => alpha-Isopropylmalate. alpha-Isopropylmalate + CoA <=> Acetyl-CoA + 3-Methyl-2-oxobutanoic acid + H2O (R01213, EC 2.3.3.13). Catalysed by 2-isopropylmalate synthase: FKX85_18035.
* alpha-Isopropylmalate => (2R,3S)-3-Isopropylmalate. (2R,3S)-3-Isopropylmalate <=> alpha-Isopropylmalate (R10170, EC 4.2.1.33). Catalysed by 3-isopropylmalate/(R)-2-methylmalate dehydratase large subunit: leuC; 3-isopropylmalate/(R)-2-methylmalate dehydratase small subunit: leuD.
* (2R,3S)-3-Isopropylmalate => 4-Methyl-2-oxopentanoate. (2R,3S)-3-Isopropylmalate + NAD+ <=> 4-Methyl-2-oxopentanoate + CO2 + NADH + H+ (R10052, EC 1.1.1.85). Catalysed by 3-isopropylmalate dehydrogenase: leuB.
* L-Aspartate <=> Oxaloacetate. L-Aspartate + 2-Oxoglutarate <=> Oxaloacetate + L-Glutamate (R00355, EC 2.6.1.1). Catalysed by aspartate aminotransferase: FKX85_03030.
* L-Aspartate => L-Asparagine. ATP + L-Aspartate + L-Glutamine + H2O <=> AMP + Diphosphate + L-Asparagine + L-Glutamate (R00578, EC 6.3.5.4). Catalysed by asparagine synthase (glutamine-hydrolysing): asnB (FKX85_04050).
* L-Glutamate => L-Glutamine. ATP + L-Glutamate + Ammonia <=> ADP + Orthophosphate + L-Glutamine (R00253, EC 6.3.1.2). Catalysed by glutamine synthetase: FKX85_11135.
* L-Glutamine => L-Glutamate. 2 L-Glutamate + NADP+ <=> L-Glutamine + 2-Oxoglutarate + NADPH + H+ (R00114, EC 1.4.1.13). Catalysed by glutamate synthase (NADPH) large chain: gltB (FKX85_04150); glutamate synthase (NADPH) small chain: FKX85_04155.
* L-Threonine <=> Glycine. L-Threonine <=> Glycine + Acetaldehyde (R00751, EC 4.1.2.48). Catalysed by threonine aldolase: FKX85_21000.
* Glycine <=> L-Serine. 5,10-Methylenetetrahydrofolate + Glycine + H2O <=> Tetrahydrofolate + L-Serine (R00945, EC 2.1.2.1). Catalysed by glycine hydroxymethyltransferase: FKX85_04450.
* L-Serine => Pyruvate. L-Serine <=> Pyruvate + Ammonia (R00220, EC 4.3.1.17, 4.3.1.19). Catalysed by L-serine dehydratase: sdaAA (FKX85_02655), sdaAB (FKX85_13440); threonine dehydratase: ilvA.
* 2-Oxoglutarate <=> L-Glutamate. L-Alanine + 2-Oxoglutarate <=> Pyruvate + L-Glutamate (R00258, EC 2.6.1.2). Catalysed by alanine-synthesizing transaminase: FKX85_00140.
* (S)-1-Pyrroline-5-carboxylate => L-Proline. L-Proline + NAD+ <=> (S)-1-Pyrroline-5-carboxylate + NADH + H+ (R01248, EC 1.5.1.2). Catalysed by pyrroline-5-carboxylate reductase: proC, FKX85_12665.
* L-Phenylalanine => L-Tyrosine. Tetrahydrobiopterin + L-Phenylalanine + Oxygen <=> Dihydrobiopterin + L-Tyrosine + H2O (R01795, EC 1.14.16.1). Catalysed by phenylalanine-4-hydroxylase: FKX85_12015.
* O-Acetyl-L-serine => S-Sulfo-L-cysteine. O-Acetyl-L-serine + Thiosulfate <=> S-Sulfo-L-cysteine + Acetate (R03132, EC 2.5.1.144). Catalysed by S-sulfo-L-cysteine synthase (O-acetyl-L-serine-dependent): cysM (FKX85_01070).
* L-Histidinol => L-Histidine. L-Histidinol + 2 NAD+ + H2O <=> L-Histidine + 2 NADH + 2 H+ (R01158, EC 1.1.1.23). Catalysed by histidinol dehydrogenase: hisD.
* L-Leucine <=> 4-Methyl-2-oxopentanoate. L-Leucine + 2-Oxoglutarate <=> 4-Methyl-2-oxopentanoate + L-Glutamate (R01090, EC 2.6.1.42). Catalysed by branched-chain amino acid aminotransferase: FKX85_00045, FKX85_07765, FKX85_10470.

## Modules complete in this genome
* Lysine biosynthesis, DAP aminotransferase pathway, aspartate => lysine (M00527)
* Valine/isoleucine biosynthesis, pyruvate => valine / 2-oxobutanoate => isoleucine (M00019)
* Tryptophan biosynthesis, chorismate => tryptophan (M00023)
* Histidine biosynthesis, PRPP => histidine (M00026)
* Cysteine biosynthesis, homocysteine + serine => cysteine (M00338)
* Citrate cycle, first carbon oxidation, oxaloacetate => 2-oxoglutarate (M00010)
* Glycolysis, core module involving three-carbon compounds (M00002)
* PRPP biosynthesis, ribose-5P => PRPP (M00005)
* Pentose phosphate pathway, non-oxidative phase, fructose-6P => ribose-5P (M00007)
* Proline biosynthesis, glutamate => proline (M00015)
* Threonine biosynthesis, aspartate => homoserine => threonine (M00018)
* Isoleucine biosynthesis, pyruvate => 2-oxobutanoate (M00535)
* Isoleucine biosynthesis, threonine => 2-oxobutanoate => isoleucine (M00570)
* Leucine biosynthesis, 2-oxoisovalerate => 2-oxoisocaproate (M00432)
